Ascorbate and aldarate metabolism in Salmonella enterica subsp enterica serovar Bareilly str 06 0784
Subsystem of AGORA2 Salmonella enterica subsp enterica serovar Bareilly str 06 0784, a genome-scale metabolic model of Salmonella enterica subsp enterica serovar Bareilly str 06 0784, version 2.01. It holds 8 reactions and 12 genes.

1. 2-Dehydro-3-deoxy-L-arabinonate hydro-lyase (2DDPENTHL), EC 4.2.1.43
   2-Dehydro-3-deoxy-L-pentonate → 2,5-Dioxopentanoate + Water  (cytosol)
   Genes: B386_RS0122740 or WP_000048160.1

2. L-ascorbate 6-phosphate lactonase (ASCBPL), EC 3.1.1.-
   L-ascorbate-6-phosphate + Water → 3-keto-L-gulonate-6-phosphate + proton  (cytosol)
   Genes: B386_RS0101380

3. galactarate dehydratase (GALCTD), EC 4.2.1.42
   D-Galactarate → 5-Dehydro-4-deoxy-D-glucarate + Water  (cytosol)
   Genes: (B386_RS0107175 or WP_000739136.1) or (WP_000822147.1 or B386_RS0117480)

4. 5-dehydro-4-deoxyglucarate aldolase (GLCRAL), EC 4.1.2.20
   5-Dehydro-4-deoxy-D-glucarate → 2-Hydroxy-3-oxopropanoate + Pyruvate  (cytosol)
   Genes: B386_RS0107170

5. 2-dehydro-3-deoxyglucarate aldolase (EC 4.1.2.20) (2DH3DGLCA)
   2-Hydroxy-3-oxopropanoate + Pyruvate ⇌ 2-Dehydro-3-deoxy-D-glucarate  (cytosol)
   Genes: B386_RS0107170

6. glucarate dehydratase (GLCRD), EC 4.2.1.40
   D-glucarate(2-) → 5-Dehydro-4-deoxy-D-glucarate + Water  (cytosol)
   Genes: WP_000107113.1 or B386_RS0112270 or WP_071526805.1

7. D-glucarate hydro-lyase (GLCRHL), EC 4.2.1.40
   D-glucarate(2-) → 2-Dehydro-3-deoxy-D-glucarate + Water  (cytosol)
   Genes: WP_071526805.1 or B386_RS0112270 or WP_000107113.1

8. L-Gulono-1,4-lactone lactonohydrolase (LGCN14LACH)
   L-gulono-1,4-lactone + Water ⇌ L-gulonate + proton  (cytosol)
   Genes: WP_000560527.1